813.94 (emmamglass/PATHGENN): Transport
Organism: Chlamydia trachomatis
43 reactions.
The model file names no subsystems; reactions are grouped by the subsystem or pathway that their identifiers have in BiGG, VMH, KEGG or MetaCyc, so a group may be only a fragment of its pathway.

1. Trithionate Reductase
   Trithionate [extracellular] + Menaquinol 8 [extracellular] <-> H2S2O3 [cytosol] + Menaquinone 8 [cytosol] + Sulfite [cytosol]

2. deoxyadenosine transport via diffusion (extracellular to periplasm)
   Deoxyadenosine [extracellular] <-> Deoxyadenosine [cytosol]

3. Vitamin B6 Transport (Plasma Membrane)
   Pyridoxol [extracellular] <-> Pyridoxol [cytosol]

4. tryptophan uptake
   L-Tryptophan [extracellular] <-> L-Tryptophan [cytosol]

5. Light_rxn_2
   14 H+ [extracellular] + 3 ADP [cytosol] + 3 Phosphate [extracellular] <-> 3 H2O [cytosol] + 3 ATP [cytosol] + 11 H+ [cytosol]

6. Thiamine Transport Via Abc System, EC 7.6.2.p
   Thiamin [extracellular] + H2O [extracellular] + ATP [cytosol] -> ADP [cytosol] + Phosphate [cytosol] + H+ [cytosol] + Thiamin [cytosol]

7. Nonpolar-Amino-Acid-Transporting Atpase, EC 3.6.3.22
   L-Valine [extracellular] + H2O [extracellular] + ATP [cytosol] -> ADP [cytosol] + Phosphate [cytosol] + H+ [cytosol] + L-Valine [cytosol]

8. Cotransport of L-histidine and H+
   2 L-Histidine [extracellular] + 2 H+ [extracellular] <-> 2 L-Histidine [cytosol] + 2 H+ [cytosol]

9. Light_rxn_1
   2 NADPH [cytosol] + O2 [cytosol] + 14 H+ [cytosol] -> 2 H2O [extracellular] + 2 NADP [cytosol] + 12 H+ [extracellular]

10. Cotransport of L-methionine and H+
   2 L-Methionine [extracellular] + 2 H+ [extracellular] <-> 2 L-Methionine [cytosol] + 2 H+ [cytosol]

11. -
   L-Proline [extracellular] + L-Glutamate [extracellular] <-> L-Glutamate [cytosol] + L-Proline [cytosol]

12. Pantothenate transport via diffusion
   PAN [extracellular] <-> PAN [cytosol]

13. nitrite Reductase (Menaquinole-8, periplasm)
   Nitrite [extracellular] + H+ [extracellular] + 3 Menaquinol 8 [extracellular] -> 2 H2O [cytosol] + NH3 [cytosol] + 3 Menaquinone 8 [cytosol]

14. Chloride/Proton Antiport
   2 Cl- [extracellular] + H+ [extracellular] <-> H+ [cytosol] + 2 Cl- [cytosol]

15. TRANS-RXN-227.cm
   Citrulline [extracellular] <-> Citrulline [cytosol]

16. Cotransport of L-phenylalanine and H+
   2 L-Phenylalanine [extracellular] + 2 H+ [extracellular] <-> 2 L-Phenylalanine [cytosol] + 2 H+ [cytosol]

17. Nicotinamide Transport
   Nicotinamide [extracellular] <-> Nicotinamide [cytosol]

18. L-asparagine transport via ABC system (periplasm), EC 3.6.3.21
   L-Asparagine [extracellular] + H2O [extracellular] + ATP [cytosol] -> ADP [cytosol] + Phosphate [cytosol] + H+ [cytosol] + L-Asparagine [cytosol]

19. Fructose transport via PEP:Pyr PTS (f6p generating) (periplasm)
   Phosphoenolpyruvate [cytosol] + D-Fructose [extracellular] -> Pyruvate [cytosol] + D-fructose-6-phosphate [cytosol]

20. Oxaloacetate Decarboxylase (na pump)
   Oxaloacetate [extracellular] + H+ [extracellular] + 2 Na+ [extracellular] <-> CO2 [cytosol] + Pyruvate [cytosol] + 2 Na+ [cytosol]

21. Rxnbwi-115367.Ce
   Co2+ [extracellular] + H2O [extracellular] + ATP [cytosol] <-> ADP [cytosol] + Phosphate [cytosol] + H+ [cytosol] + Co2+ [cytosol]

22. L-tyrosine transport via diffusion (extracellular to periplasm)
   L-Tyrosine [extracellular] <-> L-Tyrosine [cytosol]

23. deoxycytidine transport via diffusion (extracellular to periplasm)
   Deoxycytidine [extracellular] <-> Deoxycytidine [cytosol]

24. JM_Cre_733
   Oxaloacetate [extracellular] + H+ [extracellular] + Citrate [extracellular] <-> Oxaloacetate [cytosol] + H+ [cytosol] + Citrate [cytosol]

25. Biotin ABC transporter
   BIOT [extracellular] + H2O [extracellular] + ATP [cytosol] -> ADP [cytosol] + Phosphate [cytosol] + H+ [cytosol] + BIOT [cytosol]

26. calcium efflux  via ABC system, EC 3.6.3.-, 3.6.3.8, 7.2.2.h
   H2O [extracellular] + ATP [cytosol] + Ca2+ [extracellular] <-> ADP [cytosol] + Phosphate [cytosol] + Ca2+ [cytosol] + H+ [cytosol]

27. Mg2+-Importing Atpase, EC 3.6.3.2, 7.2.2.m
   H2O [extracellular] + ATP [cytosol] + Mg [extracellular] -> ADP [cytosol] + Phosphate [cytosol] + H+ [cytosol] + Mg [cytosol]

28. Cotransport of L-alanine and H+
   2 L-Alanine [extracellular] + 2 H+ [extracellular] <-> 2 L-Alanine [cytosol] + 2 H+ [cytosol]

29. Atp Phosphohydrolase (Polar-Amino-Acid-Importing), EC 3.6.3.21
   L-Threonine [extracellular] + H2O [extracellular] + ATP [cytosol] -> ADP [cytosol] + Phosphate [cytosol] + H+ [cytosol] + L-Threonine [cytosol]

30. Cotransport of L-cysteine and H+
   2 H+ [extracellular] + 2 L-Cysteine [extracellular] <-> 2 H+ [cytosol] + 2 L-Cysteine [cytosol]

31. Riboflavin permease
   Riboflavin [extracellular] <-> Riboflavin [cytosol]

32. 3-Oxalomalate transport via proton symport
   3-Oxalomalate [extracellular] + 3 H+ [extracellular] <-> 3 H+ [cytosol] + 3-Oxalomalate [cytosol]

33. D-fructose transport via PEP:Pyr PTS
   D-Fructose [extracellular] + Phosphoenolpyruvate [cytosol] -> Pyruvate [cytosol] + D-fructose-1-phosphate [cytosol]

34. Abc-Type Manganese Permease Complex, EC 3.6.3.35, 3.A.1.15.-, 7.2.2.c
   Mn2+ [extracellular] + H2O [extracellular] + ATP [cytosol] <-> Mn2+ [cytosol] + ADP [cytosol] + Phosphate [cytosol] + H+ [cytosol]

35. Folate Transport (Plasma Membrane)
   Folate [extracellular] <-> Folate [cytosol]

36. Cotransport of L-leucine and H+
   2 H+ [extracellular] + 2 L-Leucine [extracellular] <-> 2 H+ [cytosol] + 2 L-Leucine [cytosol]

37. sodium independent glutamine/arginine exchange
   L-Arginine [extracellular] + L-Glutamine [extracellular] <-> L-Arginine [cytosol] + L-Glutamine [cytosol]

38. Cotransport of L-glycine and H+
   2 Glycine [extracellular] + 2 H+ [extracellular] <-> 2 Glycine [cytosol] + 2 H+ [cytosol]

39. Cotransport of L-serine and H+
   2 L-Serine [extracellular] + 2 H+ [extracellular] <-> 2 L-Serine [cytosol] + 2 H+ [cytosol]

40. Atp Phosphohydrolase (Polar-Amino-Acid-Importing), EC 3.6.3.21
   L-Lysine [extracellular] + H2O [extracellular] + ATP [cytosol] -> ADP [cytosol] + Phosphate [cytosol] + L-Lysine [cytosol] + H+ [cytosol]

41. D-Glucose Transport Via Pep:Pyr Pts
   D-Glucose [extracellular] + Phosphoenolpyruvate [cytosol] -> Pyruvate [cytosol] + D-glucose-6-phosphate [cytosol]

42. Trans-Rxnbwi-115637.Ce.Maizeexp.Ile_Ile
   H+ [extracellular] + L-Isoleucine [extracellular] <-> H+ [cytosol] + L-Isoleucine [cytosol]

43. Aspartate:Na+ symporter
   L-Aspartate [extracellular] + Na+ [extracellular] <-> L-Aspartate [cytosol] + Na+ [cytosol]